iCN718 strain model 470.3351: Lysine degradation
Organism: Acinetobacter baumannii strain 470.3351
5 reactions and 4 genes.

1. OGDE1
   2 Oxoadipate + Lipoamide C8H15NOS2 → S-Glutaryldihydrolipoamide + CO2  (cytosol)
   Genes: ABAYE0780

2. Glutaryl CoAdihydrolipoamide S succinyltransferase (GLCOASYNT), EC 2.3.1.61
   S-Glutaryldihydrolipoamide + Coenzyme A ⇌ Dihydrolipoamide C8H17NOS2 + Glutaryl-CoA mitochondria  (cytosol)
   Genes: ABAYE0781

3. GCDH
   Glutaryl-CoA mitochondria ⇌ Crotonoyl-CoA + CO2  (cytosol)
   Genes: ABAYE3097

4. ABSD
   L-Lysine + Nicotinamide adenine dinucleotide phosphate - reduced + O2 ⇌ Nicotinamide adenine dinucleotide phosphate + Nhlys  (cytosol)
   Genes: ABAYE1094

5. ALDH_1
   H2O + (S)-Methylmalonate semialdehyde + Nicotinamide adenine dinucleotide ⇌ 2 H+ + Methylmalonate + Nicotinamide adenine dinucleotide - reduced  (cytosol)

Genes: ABAYE0780, ABAYE0781, ABAYE3097, ABAYE1094